# Cardiolipin Biosynthesis CL(i-12:0/13:0/13:0/23:0) (SMP0227852)

Organism: Homo sapiens
Category: Metabolite Pathway / Metabolic

## Description
Cardiolipin (CL) is an important component of the inner mitochondrial membrane where it constitutes about 20% of the total lipid composition. It is essential for the optimal function of numerous enzymes that are involved in mitochondrial energy metabolism (Wikipedia). Cardiolipin biosynthesis occurs mainly in the mitochondria, but there also exists an alternative synthesis route for CDP-diacylglycerol that takes place in the endoplasmic reticulum. This second route may supplement this pathway. All membrane-localized enzymes are coloured dark green in the image. First, dihydroxyacetone phosphate (or glycerone phosphate) from glycolysis is used by the cytosolic enzyme glycerol-3-phosphate dehydrogenase [NAD(+)] to synthesize sn-glycerol 3-phosphate. Second, the mitochondrial outer membrane enzyme glycerol-3-phosphate acyltransferase esterifies an acyl-group to the sn-1 position of sn-glycerol 3-phosphate to form 1-acyl-sn-glycerol 3-phosphate (lysophosphatidic acid or LPA). Third, the enzyme 1-acyl-sn-glycerol-3-phosphate acyltransferase converts LPA into phosphatidic acid (PA or 1,2-diacyl-sn-glycerol 3-phosphate) by esterifying an acyl-group to the sn-2 position of the glycerol backbone. PA is then transferred to the inner mitochondrial membrane to continue cardiolipin synthesis. Fourth, magnesium-dependent phosphatidate cytidylyltransferase catalyzes the conversion of PA into CDP-diacylglycerol. Fifth, CDP-diacylglycerol--glycerol-3-phosphate 3-phosphatidyltransferase synthesizes phosphatidylglycerophosphate (PGP). Sixth, phosphatidylglycerophosphatase and protein-tyrosine phosphatase dephosphorylates PGP to form phosphatidylglycerol (PG). Last, cardiolipin synthase catalyzes the synthesis of cardiolipin by transferring a phosphatidyl group from a second CDP-diacylglycerol to PG. It requires a divalent metal cation cofactor.

## Proteins
Glycerol-3-phosphate dehydrogenase [NAD(+)], cytoplasmic (GPD1, P21695); 1-Acyl-sn-glycerol-3-phosphate acyltransferase epsilon (AGPAT5, Q9NUQ2); Phosphatidate cytidylyltransferase 2 (CDS2, O95674); CDP-diacylglycerol--glycerol-3-phosphate 3-phosphatidyltransferase, mitochondrial (PGS1, Q32NB8); Phosphatidylglycerophosphatase and protein-tyrosine phosphatase 1 (PTPMT1, Q8WUK0); Cardiolipin synthase (CRLS1, Q9UJA2); Glycerol-3-phosphate acyltransferase

## Genes in the diagram
GPAM

## Metabolites
Coenzyme A; Cytidine monophosphate; Cytidine triphosphate; Dihydroxyacetone phosphate; Glycerol 3-phosphate; Hydrogen Ion; Isododecanoyl-CoA; LysoPA(i-12:0/0:0); NAD; NADH; PG(16:0/16:0); Phosphate; Pyrophosphate; Tridecanoyl-CoA; Water

## Reactions among these elements
1. Dihydroxyacetone phosphate + NADH => Glycerol 3-phosphate + NAD; enzyme: Glycerol-3-phosphate dehydrogenase [NAD(+)], cytoplasmic (GPD1)
2. Isododecanoyl-CoA + Glycerol 3-phosphate => Coenzyme A + LysoPA(i-12:0/0:0); enzyme: Glycerol-3-phosphate acyltransferase (GPAM)

## References
PMID 16678169, PMID 21173190, PMID 22409430, PMID 16460752, PMID 24549054, PMID 7772607, PMID 14702039, PMID 17974005